AGORA2 Cutibacterium acnes HL096PA3: Nucleotide sugar metabolism
Organism: Cutibacterium acnes HL096PA3
3 reactions and 5 genes.

reaction | equation | compartment | EC | gene rule | PMID
DDOGE: CDP-3,6-dideoxy-D-glucose 2-epimerase | CDP-3,6-dideoxy-D-glucose ⇌ CDP-3,6-dideoxy-D-mannose | cytosol | - | HMPREF9337_RS01535 | -
G1PTT: Glucose-1-Phosphate Thymidylyltransferase | dTTP + D-Glucose 1-phosphate + H+ → dTDP-glucose(2-) + Diphosphate | cytosol | 2.7.7.24 | WP_002515732.1 or HMPREF9337_RS00455 | -
R5PPT: ATP:D-ribose-5-phosphate 1-phosphotransferase | ATP + alpha-D-Ribose 5-phosphate ⇌ ADP + H+ + D-Ribose 1,5-bisphosphate | cytosol | - | WP_002518996.1 or HMPREF9337_RS05135 | -

Genes: HMPREF9337_RS01535, WP_002515732.1, HMPREF9337_RS00455, WP_002518996.1, HMPREF9337_RS05135